# Cardiolipin Biosynthesis CL(15:0/18:1(11Z)/20:4(8Z,11Z,14Z,17Z)/20:4(8Z,11Z,14Z,17Z)) (SMP0098098, PW099121)

Organism: Drosophila melanogaster
Category: Metabolite Pathway / Metabolic

## Reactions
1. NADH + Dihydroxyacetone phosphate + Hydrogen Ion => NAD + Glycerol 3-phosphate; enzyme: Glycerol-3-phosphate dehydrogenase [NAD(+)], cytoplasmic (Gpdh)
2. Pentadecanoyl-CoA + Glycerol 3-phosphate => Coenzyme A + LPA(15:0/0:0); enzyme: BcDNA.GH07066 (mino)
3. LPA(15:0/0:0) + cis-Vaccenoyl-CoA => Coenzyme A + PA(15:0/18:1(11Z)); enzyme: 1-acyl-sn-glycerol-3-phosphate acyltransferase (Agpat1)
4. Transport: PA(15:0/18:1(11Z)) [Mitochondrial Outer Membrane] => PA(15:0/18:1(11Z)) [Mitochondrial Inner Membrane]
5. Cytidine triphosphate + PA(15:0/18:1(11Z)) => Pyrophosphate + CDP-DG(15:0/18:1(11Z)); enzyme: Phosphatidate cytidylyltransferase (CdsA-RA); EC 2.7.7.41
6. Glycerol 3-phosphate + CDP-DG(15:0/18:1(11Z)) => Cytidine monophosphate + PGP(15:0/18:1(11Z)); enzyme: CDP-diacylglycerol--glycerol-3-phosphate 3-phosphatidyltransferase (PL D); EC 2.7.8.5
7. Water + PGP(15:0/18:1(11Z)) => PG(15:0/18:1(11Z)) + Phosphate; enzyme: Phosphatidylglycerophosphatase and protein-tyrosine phosphatase 1 (PTPMT1)
8. PG(15:0/18:1(11Z)) + CDP-DG(20:4(8Z,11Z,14Z,17Z)/20:4(8Z,11Z,14Z,17Z)) => Cytidine monophosphate + CL(15:0/18:1(11Z)/20:4(8Z,11Z,14Z,17Z)/20:4(8Z,11Z,14Z,17Z)); enzyme: Probable cardiolipin synthase (CMP-forming) (CLS)

## Linked pathways
Glycolysis via Dihydroxyacetone phosphate

## Proteins
Phosphatidate cytidylyltransferase (CdsA-RA, B6IDT4); BcDNA.GH07066 (mino, Q9Y137); 1-acyl-sn-glycerol-3-phosphate acyltransferase (Agpat1, Q9VYJ4); Glycerol-3-phosphate dehydrogenase [NAD(+)], cytoplasmic (Gpdh, Q9VML0); CDP-diacylglycerol--glycerol-3-phosphate 3-phosphatidyltransferase (PL D, Q9VE36); Phosphatidylglycerophosphatase and protein-tyrosine phosphatase 1 (PTPMT1, Q9VCI6); Probable cardiolipin synthase (CMP-forming) (CLS, Q9VBN4)

## Metabolites
CDP-DG(15:0/18:1(11Z)); CDP-DG(20:4(8Z,11Z,14Z,17Z)/20:4(8Z,11Z,14Z,17Z)); CL(15:0/18:1(11Z)/20:4(8Z,11Z,14Z,17Z)/20:4(8Z,11Z,14Z,17Z)); Coenzyme A; Cytidine monophosphate; Cytidine triphosphate; Dihydroxyacetone phosphate; Glycerol 3-phosphate; Hydrogen Ion; LPA(15:0/0:0); NAD; NADH; PA(15:0/18:1(11Z)); PG(15:0/18:1(11Z)); PGP(15:0/18:1(11Z)); Pentadecanoyl-CoA; Phosphate; Pyrophosphate; Water; cis-Vaccenoyl-CoA

## Summary
Cardiolipin (CL) is an important component of the inner mitochondrial membrane where it constitutes about 20% of the total lipid composition. It is essential for the optimal function of numerous enzymes that are involved in mitochondrial energy metabolism (Wikipedia). Cardiolipin biosynthesis occurs mainly in the mitochondria, but there also exists an alternative synthesis route for CDP-diacylglycerol that takes place in the endoplasmic reticulum. This second route may supplement this pathway. All membrane-localized enzymes are coloured dark green in the image. First, dihydroxyacetone phosphate (or glycerone phosphate) from glycolysis is used by the cytosolic enzyme glycerol-3-phosphate dehydrogenase [NAD(+)] to synthesize sn-glycerol 3-phosphate. Second, the mitochondrial outer membrane enzyme glycerol-3-phosphate acyltransferase esterifies an acyl-group to the sn-1 position of sn-glycerol 3-phosphate to form 1-acyl-sn-glycerol 3-phosphate (lysophosphatidic acid or LPA). Third, the enzyme 1-acyl-sn-glycerol-3-phosphate acyltransferase converts LPA into phosphatidic acid (PA or 1,2-diacyl-sn-glycerol 3-phosphate) by esterifying an acyl-group to the sn-2 position of the glycerol backbone. PA is then transferred to the inner mitochondrial membrane to continue cardiolipin synthesis. Fourth, magnesium-dependent phosphatidate cytidylyltransferase catalyzes the conversion of PA into CDP-diacylglycerol. Fifth, CDP-diacylglycerol--glycerol-3-phosphate 3-phosphatidyltransferase synthesizes phosphatidylglycerophosphate (PGP). Sixth, phosphatidylglycerophosphatase and protein-tyrosine phosphatase dephosphorylates PGP to form phosphatidylglycerol (PG). Last, cardiolipin synthase catalyzes the synthesis of cardiolipin by transferring a phosphatidyl group from a second CDP-diacylglycerol to PG. It requires a divalent metal cation cofactor.

## References
PMID 21676256, PMID 22409430, PMID 21985965, PMID 10731132, PMID 12537568, PMID 12537572